Organism: Bos taurus
Category: Metabolite Pathway / Metabolic
Propagated by homology from SMP0032476

## Description
A triglyceride (TG, triacylglycerol, TAG, or triacylglyceride) is an ester derived from glycerol and three fatty acids. Triglycerides are the main constituents of body fat in humans and other animals, as well as vegetable fat. They are also present in the blood to enable the bidirectional transference of adipose fat and blood glucose from the liver, and are a major component of human skin oils. (Wikipedia) De novo biosynthesis of triglycerides is also known as the phosphatidic acid pathway, and it is mainly associated with the liver and adipose tissue. All membrane-localized enzymes are coloured dark green in the image. First, dihydroxyacetone phosphate (or glycerone phosphate) from glycolysis is used by the cytosolic enzyme glycerol-3-phosphate dehydrogenase [NAD(+)] to synthesize sn-glycerol 3-phosphate. Second, the mitochondrial outer membrane enzyme glycerol-3-phosphate acyltransferase esterifies an acyl-group to the sn-1 position of sn-glycerol 3-phosphate to form 1-acyl-sn-glycerol 3-phosphate (lysophosphatidic acid or LPA). The next three steps are localized to the endoplasmic reticulum membrane. The enzyme 1-acyl-sn-glycerol-3-phosphate acyltransferase converts LPA into phosphatidic acid (1,2-diacyl-sn-glycerol 3-phosphate) by esterifying an acyl-group to the sn-2 position of the glycerol backbone. Next, magnesium-dependent phosphatidate phosphatase catalyzes the conversion of phosphatidic acid into diacylglycerol. Last, the enzyme diacylglycerol O-acyltransferase synthesizes triacylglycerol from diacylglycerol and a fatty acyl-CoA.

## Reactions among these elements
1. Dihydroxyacetone phosphate + NADH => Glycerol 3-phosphate + NAD; catalyst: Glycerol-3-phosphate dehydrogenase [NAD(+)], cytoplasmic (GPD1)
2. Tetradecanoyl-CoA  + Glycerol 3-phosphate => Coenzyme A + LysoPA(14:0/0:0); catalyst: Glycerol-3-phosphate acyltransferase (GNPAT), glycerol-3-phosphate acyltransferase
3. LysoPA(14:0/0:0) + Dihomo-γ-Linolenoyl-CoA => Coenzyme A + PA(14:0/20:3(8Z,11Z,14Z)); catalyst: 1-Acyl-sn-glycerol-3-phosphate acyltransferase (AGPAT1)
4. PA(14:0/20:3(8Z,11Z,14Z)) + Water => DG(14:0/20:3(8Z,11Z,14Z)/0:0) + Phosphate; catalyst: Phosphatidate phosphatase
5. DG(14:0/20:3(8Z,11Z,14Z)/0:0) + cis-Vaccenoyl-CoA => TG(14:0/20:3(8Z,11Z,14Z)/18:1(11Z)) + Coenzyme A; catalyst: Diacylglycerol O-acyltransferase

## Proteins
Glycerol-3-phosphate dehydrogenase [NAD(+)], cytoplasmic (GPD1, Q5EA88)

## Metabolites
cis-Vaccenoyl-CoA; Coenzyme A; DG(14:0/20:3(8Z,11Z,14Z)/0:0); Dihomo-γ-Linolenoyl-CoA; Dihydroxyacetone phosphate; Glycerol 3-phosphate; Hydrogen Ion; LysoPA(14:0/0:0); NAD; NADH; PA(14:0/20:3(8Z,11Z,14Z)); Phosphate; Tetradecanoyl-CoA ; TG(14:0/20:3(8Z,11Z,14Z)/18:1(11Z)); Water

## References
PMID 16305752, PMID 16276094, PMID 11860120, PMID 19393038, PMID 11827942, PMID 12077321

Pathway: De Novo Triacylglycerol Biosynthesis TG(14:0/20:3(8Z,11Z,14Z)/18:1(11Z)) (SMP0159110, PW160779)